341220.0 (lanl/friendlyNets): Amino sugar and nucleotide sugar metabolism
Organism: Lactonifactor longoviformis
18 reactions and 20 genes.
The model file names no subsystems; reactions are grouped by the subsystem or pathway that their identifiers have in BiGG, VMH, KEGG or MetaCyc, so a group may be only a fragment of its pathway.

1. CDPglucose 4,6-hydro-lyase (rxn01750_c0), EC 4.2.1.45
   CDP-glucose -> CDP-4-dehydro-6-deoxy-D-glucose + H2O  (cytosol)
   Genes: WP_072850562.1

2. N-Acetylneuraminate pyruvate-lyase (N-acetyl-D-mannosamine-forming) (rxn01322_c0), EC 2.7.1.59, 4.1.3.3, 4.2.1.66
   Neu5Ac <-> N-Acetyl-D-mannosamine + Pyruvate  (cytosol)
   Genes: WP_072854591.1

3. ATP:N-acyl-D-mannosamine 6-phosphotransferase (rxn01951_c0), EC 2.7.1.60
   ATP + N-Acetyl-D-mannosamine -> N-Acetylmannosamine 6-phosphate + ADP + H+  (cytosol)
   Genes: WP_072854592.1

4. N-Acetyl-D-glucosamine 6-phosphate 2-epimerase (rxn01506_c0), EC 5.1.3.9
   N-Acetyl-D-glucosamine 6-phosphate <-> N-Acetylmannosamine 6-phosphate  (cytosol)
   Genes: WP_072854573.1

5. N-acetyl-D-glucosamine 2-epimerase (rxn00897_c0), EC 2.7.1.59, 5.1.3.8
   N-Acetyl-D-glucosamine <-> N-Acetyl-D-mannosamine  (cytosol)
   Genes: WP_072852435.1 or WP_072851468.1

6. UDP-N-acetylmuramate:NADP+ oxidoreductase (rxn02285_c0), EC 1.1.1.158, 1.3.1.98
   NADP + UDP-MurNAc <-> UDP-N-acetylglucosamine enolpyruvate + NADPH + H+  (cytosol)
   Genes: WP_072849259.1

7. Acetyl-CoA:D-glucosamine-1-phosphate N-acetyltransferase (rxn03638_c0), EC 2.3.1.157
   D-Glucosamine1-phosphate + Acetyl-CoA -> N-Acetyl-D-glucosamine1-phosphate + CoA + H+  (cytosol)
   Genes: (WP_072853034.1 or WP_072854006.1) and WP_072854006.1

8. UTP:N-acetyl-alpha-D-glucosamine-1-phosphate uridylyltransferase (rxn00293_c0), EC 2.7.7.23
   UTP + N-Acetyl-D-glucosamine1-phosphate -> PPi + UDP-N-acetylglucosamine  (cytosol)
   Genes: (WP_072853034.1 or WP_072854006.1) and WP_072854006.1

9. UDP-N-acetyl-D-glucosamine 2-epimerase (rxn00292_c0), EC 3.2.1.183, 5.1.3.14
   H2O + UDP-N-acetylglucosamine -> UDP + N-Acetyl-D-mannosamine  (cytosol)
   Genes: WP_072852078.1

10. UDP-N-acetyl-D-glucosamine 2-epimerase (rxn00297_c0), EC 5.1.3.14
   UDP-N-acetylglucosamine <-> UDP-N-acetyl-D-mannosamine  (cytosol)
   Genes: WP_072852078.1

11. UDP-N-acetyl-D-mannosamine:NAD+ 1-oxidoreductase (rxn02377_c0), EC 1.1.1.-, 1.1.1.336
   UDP-N-acetyl-D-mannosamine + H2O + 2 NAD <-> UDP-N-acetyl-D-mannosaminouronate + 2 NADH + 3 H+  (cytosol)
   Genes: WP_072852079.1

12. Phosphoenolpyruvate:UDP-N-acetyl-D-glucosamine 1-carboxyvinyl-transferase (rxn00461_c0), EC 2.5.1.7
   UDP-N-acetylglucosamine + Phosphoenolpyruvate -> Phosphate + UDP-N-acetylglucosamine enolpyruvate  (cytosol)
   Genes: WP_072854854.1 or WP_072848266.1

13. UDP-N-acetyl-D-glucosamine:NAD+ 6-oxidoreductase (rxn00298_c0), EC 1.1.1.136
   H2O + 2 NAD + UDP-N-acetylglucosamine <-> UDP-N-acetyl-D-glucosaminouronate + 2 NADH + 3 H+  (cytosol)
   Genes: WP_242975732.1

14. UDP-N-acetyl-D-glucosamine 4-epimerase (rxn00295_c0), EC 5.1.3.2, 5.1.3.7
   UDP-N-acetylglucosamine -> UDP-N-acetyl-D-galactosamine  (cytosol)

15. ATP:N-acetyl-D-glucosamine 6-phosphotransferase (rxn00892_c0), EC 2.7.1.59
   N-Acetyl-D-glucosamine + ATP -> ADP + H+ + N-Acetyl-D-glucosamine 6-phosphate  (cytosol)
   Genes: WP_072853798.1

16. N-Acetyl-D-glucosamine-6-phosphate amidohydrolase (rxn01484_c0), EC 3.5.1.25
   N-Acetyl-D-glucosamine 6-phosphate + H2O <-> Acetate + D-Glucosamine phosphate  (cytosol)
   Genes: WP_072851796.1

17. D-glucosamine-6-phosphate aminohydrolase (ketol isomerizing) (rxn00552_c0), EC 3.5.99.6
   H2O + D-Glucosamine phosphate -> NH3 + D-fructose-6-phosphate  (cytosol)
   Genes: WP_072851797.1 or WP_072851464.1

18. D-Glucosamine 1-phosphate 1,6-phosphomutase (rxn01485_c0), EC 5.4.2.10
   D-Glucosamine1-phosphate <-> D-Glucosamine phosphate  (cytosol)
   Genes: WP_072851675.1 or WP_072853813.1